A KEGG organism pathway
Organism: Acinetobacter junii (Prokaryotes > Bacteria > other Gammaproteobacteria > Acinetobacter)
Projected from a reference pathway through KEGG orthologs, so not all of it need apply to this organism.
Only part of this genome's gene assignments is listed here. (part 2 of 2)

[Further reactions]
Acyl-carrier protein + Malonyl-CoA <=> Malonyl-[acyl-carrier protein]. Malonyl-CoA + Acyl-carrier protein <=> CoA + Malonyl-[acyl-carrier protein] (R01626, EC 2.3.1.39). Catalysed by [acyl-carrier-protein] S-malonyltransferase: BVL33_05735.
Acetyl-CoA <=> Malonyl-CoA. ATP + Acetyl-CoA + HCO3- <=> ADP + Orthophosphate + Malonyl-CoA (R00742, EC 6.4.1.2). Catalysed by acetyl-CoA carboxylase, biotin carboxylase subunit: BVL33_09105; acetyl-CoA carboxylase carboxyl transferase subunit alpha: BVL33_04810; acetyl-CoA carboxylase carboxyl transferase subunit beta: BVL33_14500; acetyl-CoA carboxylase biotin carboxyl carrier protein: BVL33_09110; acetyl-CoA/propionyl-CoA/long-chain acyl-CoA carboxylase, biotin carboxylase, biotin carboxyl carrier protein: BVL33_08390.
Acetate <=> Acetyl-CoA. ATP + Acetate + CoA <=> AMP + Diphosphate + Acetyl-CoA (R00235, EC 6.2.1.1). Catalysed by acetyl-CoA synthetase: BVL33_02290.
Propanoyl-CoA + Acetyl-CoA <=> 2-Methylacetoacetyl-CoA. Propanoyl-CoA + Acetyl-CoA <=> CoA + 2-Methylacetoacetyl-CoA (R00927, EC 2.3.1.16). Catalysed by acetyl-CoA acyltransferase: BVL33_15890.
Acetaldehyde <=> Acetate. Acetaldehyde + NADP+ + H2O <=> Acetate + NADPH + H+ (R00711, EC 1.2.1.-). Catalysed by aldehyde dehydrogenase: BVL33_10025.
Malonyl-CoA <=> Dodecanoyl-[acyl-carrier protein]. Malonyl-CoA + Acetyl-CoA <=> Dodecanoyl-[acyl-carrier protein] (R11671). Catalysed by 3-oxoacyl-[acyl-carrier protein] reductase: BVL33_01580, BVL33_05740, BVL33_05765, BVL33_11700; enoyl-[acyl-carrier protein] reductase I: BVL33_04045; [acyl-carrier-protein] S-malonyltransferase: BVL33_05735.
L-Aspartate <=> Oxaloacetate. L-Aspartate + 2-Oxoglutarate <=> Oxaloacetate + L-Glutamate (R00355, EC 2.6.1.1). Catalysed by aspartate aminotransferase: BVL33_07125.
Pyruvate <=> Phosphoenolpyruvate. ATP + Pyruvate + H2O <=> AMP + Phosphoenolpyruvate + Orthophosphate (R00199, EC 2.7.9.2). Catalysed by pyruvate, water dikinase: BVL33_12090.
Pyruvate <=> Acetyl-CoA. Pyruvate + CoA + NAD+ <=> Acetyl-CoA + CO2 + NADH + H+ (R00209, EC 1.2.1.104). Catalysed by pyruvate dehydrogenase E1 component: BVL33_02180; dihydrolipoyl dehydrogenase: BVL33_13570; pyruvate dehydrogenase E2 component (dihydrolipoyllysine-residue acetyltransferase): BVL33_02185.
Oxaloacetate <=> Phosphoenolpyruvate. GTP + Oxaloacetate <=> GDP + Phosphoenolpyruvate + CO2 (R00431, EC 4.1.1.32). Catalysed by phosphoenolpyruvate carboxykinase (GTP): BVL33_13215.
Oxaloacetate <=> Phosphoenolpyruvate. ITP + Oxaloacetate <=> IDP + Phosphoenolpyruvate + CO2 (R00726, EC 4.1.1.32). Catalysed by phosphoenolpyruvate carboxykinase (GTP): BVL33_13215.
L-Tyrosine <=> 3-(4-Hydroxyphenyl)pyruvate. L-Tyrosine + 2-Oxoglutarate <=> 3-(4-Hydroxyphenyl)pyruvate + L-Glutamate (R00734, EC 2.6.1.1, 2.6.1.57, 2.6.1.9). Catalysed by aspartate aminotransferase: BVL33_07125; histidinol-phosphate aminotransferase: BVL33_04940; aromatic-amino-acid transaminase: BVL33_00865.
Dimethylallyl diphosphate <=> 1-Hydroxy-2-methyl-2-butenyl 4-diphosphate. Dimethylallyl diphosphate + 2 Oxidized ferredoxin + H2O <=> 1-Hydroxy-2-methyl-2-butenyl 4-diphosphate + 2 Reduced ferredoxin + 2 H+ (R08210, EC 1.17.7.4). Catalysed by 4-hydroxy-3-methylbut-2-en-1-yl diphosphate reductase: BVL33_02940.
Menaquinone <=> Menaquinol. Menaquinone + H+ + NADH <=> Menaquinol + NAD+ (R02964, EC 1.6.5.2). Catalysed by NAD(P)H dehydrogenase (quinone): BVL33_09600; NAD(P)H dehydrogenase (quinone): BVL33_00220, BVL33_03665, BVL33_05875, BVL33_13705.
Phylloquinol <=> Phylloquinone. Phylloquinone + NADH + H+ <=> Phylloquinol + NAD+ (R03816, EC 1.6.5.2). Catalysed by NAD(P)H dehydrogenase (quinone): BVL33_09600; NAD(P)H dehydrogenase (quinone): BVL33_00220, BVL33_03665, BVL33_05875, BVL33_13705.
L-Valine <=> 3-Methyl-2-oxobutanoic acid. L-Valine + Pyruvate <=> 3-Methyl-2-oxobutanoic acid + L-Alanine (R01215, EC 2.6.1.66). Catalysed by alanine-synthesizing transaminase: BVL33_11515.
2-Oxoglutarate <=> Succinyl-CoA. 2-Oxoglutarate + CoA + NAD+ <=> Succinyl-CoA + CO2 + NADH + H+ (R08549, EC 1.2.1.105). Catalysed by 2-oxoglutarate dehydrogenase E1 component: BVL33_13580; dihydrolipoyl dehydrogenase: BVL33_13570; 2-oxoglutarate dehydrogenase E2 component (dihydrolipoamide succinyltransferase): BVL33_13575.
L-Glutamate <=> 2-Oxoglutarate. 2 L-Glutamate + NADP+ <=> L-Glutamine + 2-Oxoglutarate + NADPH + H+ (R00114, EC 1.4.1.13). Catalysed by glutamate synthase (NADPH) large chain: BVL33_02850; glutamate synthase (NADPH) small chain: BVL33_02855.
L-Glutamate <=> L-Glutamyl 5-phosphate. ATP + L-Glutamate <=> ADP + L-Glutamyl 5-phosphate (R00239, EC 2.7.2.11). Catalysed by glutamate 5-kinase: BVL33_07185.
L-Glutamate <=> N-Acetyl-L-glutamate. Acetyl-CoA + L-Glutamate <=> CoA + N-Acetyl-L-glutamate (R00259, EC 2.3.1.1). Catalysed by glutamate N-acetyltransferase / amino-acid N-acetyltransferase: BVL33_05065; amino-acid N-acetyltransferase: BVL33_01105.
N-Acetyl-L-glutamate <=> N-Acetyl-L-glutamate 5-phosphate. ATP + N-Acetyl-L-glutamate <=> ADP + N-Acetyl-L-glutamate 5-phosphate (R02649, EC 2.7.2.8). Catalysed by acetylglutamate kinase: BVL33_06270.
L-Glutamate + L-Aspartate 4-semialdehyde <=> 2-Oxoglutarate + L-2,4-Diaminobutanoate (R06977, EC 2.6.1.76). Catalysed by diaminobutyrate-2-oxoglutarate transaminase: BVL33_12900.
Links L-2,4-Diaminobutanoate and 1,3-Diaminopropane. L-2,4-Diaminobutanoate <=> 1,3-Diaminopropane + CO2 (R07650, EC 4.1.1.86). Catalysed by L-2,4-diaminobutyrate decarboxylase: BVL33_12895.
Uroporphyrinogen I <=> Coproporphyrinogen I. Uroporphyrinogen I <=> Coproporphyrinogen I + 4 CO2 (R04972, EC 4.1.1.37). Catalysed by uroporphyrinogen decarboxylase: BVL33_12540.
Heme <=> Heme O. Heme + H2O + trans,trans-Farnesyl diphosphate <=> Heme O + Diphosphate (R07411, EC 2.5.1.141). Catalysed by heme o synthase: BVL33_12120.
3-Phospho-D-glycerate <=> 3-Phospho-D-glyceroyl phosphate. ATP + 3-Phospho-D-glycerate <=> ADP + 3-Phospho-D-glyceroyl phosphate (R01512, EC 2.7.2.3). Catalysed by phosphoglycerate kinase: BVL33_11650.
3-Phospho-D-glycerate <=> 3-Phosphonooxypyruvate. 3-Phospho-D-glycerate + NAD+ <=> 3-Phosphonooxypyruvate + NADH + H+ (R01513, EC 1.1.1.95). Catalysed by D-3-phosphoglycerate dehydrogenase / 2-oxoglutarate reductase: BVL33_03035.
L-Serine <=> Pyruvate. L-Serine <=> Pyruvate + Ammonia (R00220, EC 4.3.1.17, 4.3.1.19). Catalysed by L-serine dehydratase: BVL33_11890; threonine dehydratase: BVL33_10230.
L-Serine <=> O-Phospho-L-serine. O-Phospho-L-serine + H2O <=> L-Serine + Orthophosphate (R00582, EC 3.1.3.3). Catalysed by phosphoserine phosphatase: BVL33_01795; phosphoserine / homoserine phosphotransferase: BVL33_14000.
O-Phospho-L-serine <=> 3-Phosphonooxypyruvate. O-Phospho-L-serine + 2-Oxoglutarate <=> 3-Phosphonooxypyruvate + L-Glutamate (R04173, EC 2.6.1.52). Catalysed by phosphoserine aminotransferase: BVL33_06760.
L-Cystathionine <=> L-Homocysteine. L-Cystathionine + H2O <=> L-Homocysteine + Ammonia + Pyruvate (R01286, EC 4.4.1.13). Catalysed by cysteine-S-conjugate beta-lyase: BVL33_03365.
L-Homocysteine <=> L-Methionine. 5-Methyltetrahydrofolate + L-Homocysteine <=> Tetrahydrofolate + L-Methionine (R00946, EC 2.1.1.13). Catalysed by 5-methyltetrahydrofolate--homocysteine methyltransferase: BVL33_06655.
2-(2'-Methylthio)ethylmalic acid <=> 3-(2'-Methylthio)ethylmalic acid (R08620, EC 4.2.1.170). Catalysed by 3-isopropylmalate/(R)-2-methylmalate dehydratase large subunit: BVL33_15300.
2-Oxo-5-methylthiopentanoic acid <=> Homomethionine. 2-Oxo-5-methylthiopentanoic acid + L-Amino acid <=> Homomethionine + 2-Oxo acid (R08622, EC 2.6.1.-). Catalysed by branched-chain amino acid aminotransferase: BVL33_14705.
L-Homocysteine <=> L-Methionine. 5-Methyltetrahydropteroyltri-L-glutamate + L-Homocysteine <=> Tetrahydropteroyltri-L-glutamate + L-Methionine (R04405, EC 2.1.1.14). Catalysed by 5-methyltetrahydropteroyltriglutamate--homocysteine methyltransferase: BVL33_09755.
2-Phospho-D-glycerate <=> Phosphoenolpyruvate. 2-Phospho-D-glycerate <=> Phosphoenolpyruvate + H2O (R00658, EC 4.2.1.11). Catalysed by enolase 1/2/3: BVL33_10120.
2-Phospho-D-glycerate <=> 3-Phospho-D-glycerate (R01518, EC 5.4.2.12). Catalysed by 2,3-bisphosphoglycerate-independent phosphoglycerate mutase: BVL33_16235.
Ammonia <=> L-Glutamine. L-Glutamine + H2O <=> L-Glutamate + Ammonia (R00256, EC 3.5.1.38, 6.3.5.5). Catalysed by carbamoyl-phosphate synthase large subunit: carB; carbamoyl-phosphate synthase small subunit: BVL33_13465; glutamin-(asparagin-)ase: BVL33_11525.
L-Proline <=> (S)-1-Pyrroline-5-carboxylate. L-Proline + NAD+ <=> (S)-1-Pyrroline-5-carboxylate + NADH + H+ (R01248, EC 1.5.1.2). Catalysed by pyrroline-5-carboxylate reductase: BVL33_04820.
L-Proline <=> (S)-1-Pyrroline-5-carboxylate. L-Proline + NADP+ <=> (S)-1-Pyrroline-5-carboxylate + NADPH + H+ (R01251, EC 1.5.1.2). Catalysed by pyrroline-5-carboxylate reductase: BVL33_04820.
L-Proline <=> (S)-1-Pyrroline-5-carboxylate. L-Proline + Quinone <=> (S)-1-Pyrroline-5-carboxylate + Hydroquinone (R01253, EC 1.5.5.2). Catalysed by RHH-type transcriptional regulator, proline utilization regulon repressor / proline dehydrogenase / delta 1-pyrroline-5-carboxylate dehydrogenase: putA (BVL33_08905).
ATP + Glycerol <=> ADP + sn-Glycerol 3-phosphate (R00847, EC 2.7.1.30). Catalysed by glycerol kinase: BVL33_13230.
Links Triacylglycerol and 1,2-Diacyl-sn-glycerol. Triacylglycerol + H2O <=> 1,2-Diacyl-sn-glycerol + Fatty acid (R02250, EC 3.1.1.3). Catalysed by triacylglycerol lipase: BVL33_03000.
CDP-diacylglycerol <=> Phosphatidylserine. CDP-diacylglycerol + L-Serine <=> CMP + Phosphatidylserine (R01800, EC 2.7.8.8). Catalysed by CDP-diacylglycerol---serine O-phosphatidyltransferase: BVL33_15000.
Phosphatidylserine <=> Phosphatidylethanolamine. Phosphatidylserine <=> Phosphatidylethanolamine + CO2 (R02055, EC 4.1.1.65). Catalysed by phosphatidylserine decarboxylase: BVL33_01825.
Phosphatidate <=> CDP-diacylglycerol. CTP + Phosphatidate <=> Diphosphate + CDP-diacylglycerol (R01799, EC 2.7.7.41). Catalysed by phosphatidate cytidylyltransferase: BVL33_09290.
1,2-Diacyl-sn-glycerol <=> Phosphatidate. ATP + 1,2-Diacyl-sn-glycerol <=> ADP + Phosphatidate (R02240, EC 2.7.1.107). Catalysed by diacylglycerol kinase (ATP): BVL33_13185.
Phosphatidylcholine <=> (9Z,12Z,15Z)-Octadecatrienoic acid. Phosphatidylcholine + H2O <=> 1-Acyl-sn-glycero-3-phosphocholine + (9Z,12Z,15Z)-Octadecatrienoic acid (R07859, EC 3.1.1.4). Catalysed by phospholipase A1/A2: BVL33_10250.
Phosphatidylcholine <=> (9Z,12Z,15Z)-Octadecatrienoic acid. Phosphatidylcholine + H2O <=> 2-Acyl-sn-glycero-3-phosphocholine + (9Z,12Z,15Z)-Octadecatrienoic acid (R07860, EC 3.1.1.32). Catalysed by phospholipase A1/A2: BVL33_10250.
ADP <=> ATP. ATP + NDP <=> ADP + Nucleoside triphosphate (R00331, EC 2.7.4.6). Catalysed by nucleoside-diphosphate kinase: BVL33_14805.
L-Glutamate 5-semialdehyde <=> L-Glutamyl 5-phosphate. L-Glutamate 5-semialdehyde + Orthophosphate + NADP+ <=> L-Glutamyl 5-phosphate + NADPH + H+ (R03313, EC 1.2.1.41). Catalysed by glutamate-5-semialdehyde dehydrogenase: BVL33_03800.
N-Acetyl-L-glutamate 5-semialdehyde <=> N-Acetyl-L-glutamate 5-phosphate. N-Acetyl-L-glutamate 5-semialdehyde + Orthophosphate + NADP+ <=> N-Acetyl-L-glutamate 5-phosphate + NADPH + H+ (R03443, EC 1.2.1.38). Catalysed by N-acetyl-gamma-glutamyl-phosphate reductase: BVL33_10210.
sn-Glycerol 3-phosphate <=> Glycerone phosphate. sn-Glycerol 3-phosphate + NAD+ <=> Glycerone phosphate + NADH + H+ (R00842, EC 1.1.1.94). Catalysed by glycerol-3-phosphate dehydrogenase (NAD(P)+): BVL33_11630.
sn-Glycerol 3-phosphate <=> Glycerone phosphate. sn-Glycerol 3-phosphate + NADP+ <=> Glycerone phosphate + NADPH + H+ (R00844, EC 1.1.1.94). Catalysed by glycerol-3-phosphate dehydrogenase (NAD(P)+): BVL33_11630.
sn-Glycerol 3-phosphate <=> Glycerone phosphate. sn-Glycerol 3-phosphate + FAD <=> Glycerone phosphate + FADH2 (R00848, EC 1.1.5.3). Catalysed by glycerol-3-phosphate dehydrogenase: BVL33_13220.
sn-Glycerol 3-phosphate <=> 1-Acyl-sn-glycerol 3-phosphate. sn-Glycerol 3-phosphate + Acyl-CoA <=> 1-Acyl-sn-glycerol 3-phosphate + CoA (R00851, EC 2.3.1.15). Catalysed by glycerol-3-phosphate O-acyltransferase: BVL33_03325.
D-Ribulose 5-phosphate <=> D-Xylulose 5-phosphate (R01529, EC 5.1.3.1). Catalysed by ribulose-phosphate 3-epimerase: BVL33_05025.
2-Polyprenyl-6-methoxyphenol <=> 2-Polyprenyl-6-methoxy-1,4-benzoquinone. 2-Polyprenyl-6-methoxyphenol + Oxygen <=> 2-Polyprenyl-6-methoxy-1,4-benzoquinone + H2O (R08773, EC 1.14.13.-). Catalysed by 2-octaprenyl-6-methoxyphenol hydroxylase: BVL33_12670.
2-Polyprenyl-6-methoxy-1,4-benzoquinone <=> 2-Polyprenyl-3-methyl-6-methoxy-1,4-benzoquinone. 2-Polyprenyl-6-methoxy-1,4-benzoquinone + S-Adenosyl-L-methionine <=> 2-Polyprenyl-3-methyl-6-methoxy-1,4-benzoquinone + S-Adenosyl-L-homocysteine (R08774). Catalysed by demethylmenaquinone methyltransferase / 2-methoxy-6-polyprenyl-1,4-benzoquinol methylase: BVL33_15665.
2-Polyprenyl-3-methyl-6-methoxy-1,4-benzoquinone <=> 2-Polyprenyl-3-methyl-5-hydroxy-6-methoxy-1,4-benzoquinone. 2-Polyprenyl-3-methyl-6-methoxy-1,4-benzoquinone + Reduced acceptor + Oxygen <=> 2-Polyprenyl-3-methyl-5-hydroxy-6-methoxy-1,4-benzoquinone + Acceptor + H2O (R08775, EC 1.14.13.-). Catalysed by 3-demethoxyubiquinol 3-hydroxylase: BVL33_10920.
D-Fructose 1,6-bisphosphate <=> Glycerone phosphate + D-Glyceraldehyde 3-phosphate (R01068, EC 4.1.2.13). Catalysed by fructose-bisphosphate aldolase, class II: BVL33_10590.
D-Glyceraldehyde 3-phosphate <=> Glycerone phosphate (R01015, EC 5.3.1.1). Catalysed by triosephosphate isomerase (TIM): BVL33_15775.
D-Glyceraldehyde 3-phosphate <=> 3-Phospho-D-glyceroyl phosphate. D-Glyceraldehyde 3-phosphate + Orthophosphate + NAD+ <=> 3-Phospho-D-glyceroyl phosphate + NADH + H+ (R01061, EC 1.2.1.12). Catalysed by glyceraldehyde 3-phosphate dehydrogenase (phosphorylating): BVL33_07165, BVL33_12200.
D-Glyceraldehyde 3-phosphate + D-Fructose 6-phosphate <=> D-Erythrose 4-phosphate + D-Xylulose 5-phosphate. D-Fructose 6-phosphate + D-Glyceraldehyde 3-phosphate <=> D-Erythrose 4-phosphate + D-Xylulose 5-phosphate (R01067, EC 2.2.1.1). Catalysed by transketolase: BVL33_08855.
D-Glyceraldehyde 3-phosphate + Sedoheptulose 7-phosphate <=> D-Xylulose 5-phosphate + D-Ribose 5-phosphate. Sedoheptulose 7-phosphate + D-Glyceraldehyde 3-phosphate <=> D-Ribose 5-phosphate + D-Xylulose 5-phosphate (R01641, EC 2.2.1.1). Catalysed by transketolase: BVL33_08855.
D-Ribose 5-phosphate <=> 5-Phospho-alpha-D-ribose 1-diphosphate. ATP + D-Ribose 5-phosphate <=> AMP + 5-Phospho-alpha-D-ribose 1-diphosphate (R01049, EC 2.7.6.1). Catalysed by ribose-phosphate pyrophosphokinase: BVL33_05120, BVL33_05810.
D-Ribose 5-phosphate <=> D-Ribulose 5-phosphate (R01056, EC 5.3.1.6). Catalysed by ribose 5-phosphate isomerase A: BVL33_10225.
D-Glyceraldehyde 3-phosphate + Sedoheptulose 7-phosphate <=> D-Erythrose 4-phosphate + D-Fructose 6-phosphate. Sedoheptulose 7-phosphate + D-Glyceraldehyde 3-phosphate <=> D-Erythrose 4-phosphate + D-Fructose 6-phosphate (R08575, EC 2.2.1.2). Catalysed by transaldolase: BVL33_11860.
D-Fructose 6-phosphate <=> D-Fructose 1,6-bisphosphate. D-Fructose 1,6-bisphosphate + H2O <=> D-Fructose 6-phosphate + Orthophosphate (R00762, EC 3.1.3.11). Catalysed by fructose-1,6-bisphosphatase I: BVL33_06865.
2-Oxoadipate <=> Glutaryl-CoA. 2-Oxoadipate + CoA + NAD+ <=> Glutaryl-CoA + CO2 + NADH + H+ (R01933, EC 1.2.1.-). Catalysed by dihydrolipoyl dehydrogenase: BVL33_13570; 2-oxoglutarate dehydrogenase E2 component (dihydrolipoamide succinyltransferase): BVL33_13575.
Indole <=> L-Tryptophan. L-Serine + Indole <=> L-Tryptophan + H2O (R00674, EC 4.2.1.20). Catalysed by tryptophan synthase alpha chain: BVL33_14505; tryptophan synthase beta chain: BVL33_09575, BVL33_14540.
Urea <=> Urea-1-carboxylate. ATP + Urea + HCO3- <=> ADP + Orthophosphate + Urea-1-carboxylate (R00774, EC 6.3.4.6). Catalysed by urea/guanidine carboxylase: BVL33_09890, BVL33_10065.
Urea-1-carboxylate <=> CO2. Urea-1-carboxylate + H2O <=> 2 CO2 + 2 Ammonia (R00005, EC 3.5.1.54). Catalysed by allophanate hydrolase: BVL33_10070.
Propanoyl-CoA <=> (S)-Methylmalonyl-CoA. ATP + Propanoyl-CoA + HCO3- <=> ADP + Orthophosphate + (S)-Methylmalonyl-CoA (R01859, EC 6.4.1.3). Catalysed by acetyl-CoA/propionyl-CoA/long-chain acyl-CoA carboxylase, biotin carboxylase, biotin carboxyl carrier protein: BVL33_08390.
Prephenate <=> 3-(4-Hydroxyphenyl)pyruvate. Prephenate + NAD+ <=> 3-(4-Hydroxyphenyl)pyruvate + CO2 + NADH + H+ (R01728, EC 1.3.1.12). Catalysed by cyclohexadieny/prephenate dehydrogenase / 3-phosphoshikimate 1-carboxyvinyltransferase: BVL33_10715.
Isocitrate <=> Oxalosuccinate. Isocitrate + NADP+ <=> Oxalosuccinate + NADPH + H+ (R01899, EC 1.1.1.42). Catalysed by isocitrate dehydrogenase: BVL33_13035, BVL33_13050.
Oxalosuccinate <=> 2-Oxoglutarate. Oxalosuccinate <=> 2-Oxoglutarate + CO2 (R00268, EC 1.1.1.42). Catalysed by isocitrate dehydrogenase: BVL33_13035, BVL33_13050.
(S)-Malate <=> Oxaloacetate. (S)-Malate + Quinone <=> Oxaloacetate + Hydroquinone (R00361, EC 1.1.5.4). Catalysed by malate dehydrogenase (quinone): BVL33_05175.
(S)-Malate <=> Fumarate. (S)-Malate <=> Fumarate + H2O (R01082, EC 4.2.1.2). Catalysed by fumarate hydratase, class I: BVL33_03775; fumarate hydratase, class II: BVL33_09220.
D-Glucose 1-phosphate <=> alpha-D-Glucose 6-phosphate (R00959, EC 5.4.2.2). Catalysed by phosphomannomutase / phosphoglucomutase: BVL33_06265.
alpha-D-Glucose 6-phosphate <=> beta-D-Glucose 6-phosphate (R02739, EC 5.3.1.9). Catalysed by glucose-6-phosphate isomerase: BVL33_00875.
alpha-D-Glucose 6-phosphate <=> beta-D-Fructose 6-phosphate (R02740, EC 5.3.1.9). Catalysed by glucose-6-phosphate isomerase: BVL33_00875.
alpha-D-Glucose 6-phosphate <=> D-Fructose 6-phosphate (R13199, EC 5.3.1.9). Catalysed by glucose-6-phosphate isomerase: BVL33_00875.
D-Glucose 1-phosphate <=> D-Glucose 6-phosphate (R08639, EC 5.4.2.2). Catalysed by phosphomannomutase / phosphoglucomutase: BVL33_06265.
D-Glucose <=> D-Glucono-1,5-lactone. D-Glucose + Ubiquinone <=> D-Glucono-1,5-lactone + Ubiquinol (R06620, EC 1.1.5.2). Catalysed by quinoprotein glucose dehydrogenase: BVL33_14375.
D-Glucose 6-phosphate <=> D-Fructose 6-phosphate (R00771, EC 5.3.1.9). Catalysed by glucose-6-phosphate isomerase: BVL33_00875.
L-Homoserine <=> O-Succinyl-L-homoserine. Succinyl-CoA + L-Homoserine <=> CoA + O-Succinyl-L-homoserine (R01777, EC 2.3.1.46). Catalysed by homoserine O-acetyltransferase/O-succinyltransferase: BVL33_03725.
Succinate <=> Succinyl-CoA. ATP + Succinate + CoA <=> ADP + Orthophosphate + Succinyl-CoA (R00405, EC 6.2.1.5). Catalysed by succinyl-CoA synthetase alpha subunit: BVL33_13560; succinyl-CoA synthetase beta subunit: BVL33_13565.
Succinate <=> Fumarate. Quinone + Succinate <=> Hydroquinone + Fumarate (R02164, EC 1.3.5.1). Catalysed by succinate dehydrogenase flavoprotein subunit: BVL33_13590; succinate dehydrogenase iron-sulfur subunit: sdhB (BVL33_13585); succinate dehydrogenase cytochrome b subunit: BVL33_13600; succinate dehydrogenase membrane anchor subunit: BVL33_13595.
Succinate <=> Succinyl-CoA. Succinyl-CoA + Acetate <=> Acetyl-CoA + Succinate (R10343, EC 2.8.3.18). Catalysed by succinyl-CoA:acetate CoA-transferase: BVL33_02585.
L-Threonine <=> 2-Oxobutanoate. L-Threonine <=> 2-Oxobutanoate + Ammonia (R00996, EC 4.3.1.19). Catalysed by threonine dehydratase: BVL33_10230.
Fe-coproporphyrin III <=> Coproporphyrin III. Fe-coproporphyrin III + 2 H+ <=> Coproporphyrin III + Fe2+ (R11329, EC 4.99.1.9). Catalysed by protoporphyrin/coproporphyrin ferrochelatase: BVL33_15495.
Aminofructose 6-phosphate <=> Iminoerythrose 4-phosphate. Aminofructose 6-phosphate + D-Ribose 5-phosphate <=> Iminoerythrose 4-phosphate + Sedoheptulose 7-phosphate (R06590, EC 2.2.1.1). Catalysed by transketolase: BVL33_08855.
AMP <=> ADP. ATP + AMP <=> 2 ADP (R00127, EC 2.7.4.3). Catalysed by adenylate kinase: BVL33_12815.
IMP <=> 1-(5'-Phosphoribosyl)-5-formamido-4-imidazolecarboxamide. IMP + H2O <=> 1-(5'-Phosphoribosyl)-5-formamido-4-imidazolecarboxamide (R01127, EC 3.5.4.10). Catalysed by phosphoribosylaminoimidazolecarboxamide formyltransferase / IMP cyclohydrolase: BVL33_12310.
IMP <=> Xanthosine 5'-phosphate. IMP + NAD+ + H2O <=> Xanthosine 5'-phosphate + NADH + H+ (R01130, EC 1.1.1.205). Catalysed by IMP dehydrogenase: BVL33_02220.
Xanthosine 5'-phosphate <=> Xanthine. Xanthosine 5'-phosphate + Diphosphate <=> Xanthine + 5-Phospho-alpha-D-ribose 1-diphosphate (R02142, EC 2.4.2.22, 2.4.2.8). Catalysed by hypoxanthine phosphoribosyltransferase: BVL33_01375; xanthine phosphoribosyltransferase: BVL33_15080.
Xanthosine 5'-phosphate <=> Xanthosine. Xanthosine 5'-phosphate + H2O <=> Xanthosine + Orthophosphate (R02719, EC 3.1.3.5). Catalysed by 5'-nucleotidase: BVL33_13825, BVL33_14530; 5'/3'-nucleotidase: BVL33_07650.
Xanthosine <=> Xanthine. Xanthosine + Orthophosphate <=> Xanthine + alpha-D-Ribose 1-phosphate (R02297, EC 2.4.2.1). Catalysed by purine/pyrimidine-nucleoside phosphorylase: BVL33_15810.
L-Asparagine <=> L-Aspartate. L-Asparagine + H2O <=> L-Aspartate + Ammonia (R00485, EC 3.5.1.1, 3.5.1.38). Catalysed by L-asparaginase: BVL33_15255; glutamin-(asparagin-)ase: BVL33_11525.
Sulfate <=> Adenylyl sulfate. ATP + Sulfate <=> Diphosphate + Adenylyl sulfate (R00529, EC 2.7.7.4). Catalysed by sulfate adenylyltransferase subunit 1: BVL33_07245; sulfate adenylyltransferase subunit 2: BVL33_07240.
Ethanol <=> Acetaldehyde. Ethanol + NADP+ <=> Acetaldehyde + NADPH + H+ (R00746, EC 1.1.1.2). Catalysed by alcohol/geraniol dehydrogenase (NADP+): BVL33_01660.
Ethanol <=> Acetaldehyde. Ethanol + NAD+ <=> Acetaldehyde + NADH + H+ (R00754, EC 1.1.1.1). Catalysed by alcohol dehydrogenase: BVL33_09010, BVL33_13690; S-(hydroxymethyl)glutathione dehydrogenase / alcohol dehydrogenase: BVL33_08680; alcohol dehydrogenase: BVL33_10015.
5-Phosphoribosylamine <=> 5-Phospho-alpha-D-ribose 1-diphosphate. 5-Phosphoribosylamine + Diphosphate + L-Glutamate <=> L-Glutamine + 5-Phospho-alpha-D-ribose 1-diphosphate + H2O (R01072, EC 2.4.2.14). Catalysed by amidophosphoribosyltransferase: BVL33_11600.
L-Leucine <=> 4-Methyl-2-oxopentanoate. L-Leucine + 2-Oxoglutarate <=> 4-Methyl-2-oxopentanoate + L-Glutamate (R01090, EC 2.6.1.42). Catalysed by branched-chain amino acid aminotransferase: BVL33_14705.
Butanoyl-CoA <=> Crotonoyl-CoA. Butanoyl-CoA + FAD <=> FADH2 + Crotonoyl-CoA (R01175, EC 1.3.8.7). Catalysed by acyl-CoA dehydrogenase: BVL33_01335, BVL33_09345, BVL33_14950, BVL33_14955.
(S)-3-Hydroxybutanoyl-CoA <=> Acetoacetyl-CoA. (S)-3-Hydroxybutanoyl-CoA + NAD+ <=> Acetoacetyl-CoA + NADH + H+ (R01975, EC 1.1.1.35). Catalysed by 3-hydroxyacyl-CoA dehydrogenase / enoyl-CoA hydratase / 3-hydroxybutyryl-CoA epimerase: BVL33_14410; 3-hydroxyacyl-CoA dehydrogenase / enoyl-CoA hydratase / 3-hydroxybutyryl-CoA epimerase / enoyl-CoA isomerase: BVL33_15885.
N-Acetylornithine <=> N-Acetyl-L-glutamate 5-semialdehyde. N-Acetylornithine + 2-Oxoglutarate <=> N-Acetyl-L-glutamate 5-semialdehyde + L-Glutamate (R02283, EC 2.6.1.11). Catalysed by acetylornithine/N-succinyldiaminopimelate aminotransferase: BVL33_10350.
Long-chain aldehyde <=> Long-chain acyl-CoA. Long-chain aldehyde + CoA + NADP+ <=> Long-chain acyl-CoA + NADPH + H+ (R02620, EC 1.2.1.-). Catalysed by fatty acyl-CoA reductase: BVL33_02655.
(S)-3-Hydroxybutanoyl-CoA <=> Crotonoyl-CoA. (S)-3-Hydroxybutanoyl-CoA <=> Crotonoyl-CoA + H2O (R03026, EC 4.2.1.17). Catalysed by 3-hydroxyacyl-CoA dehydrogenase / enoyl-CoA hydratase / 3-hydroxybutyryl-CoA epimerase: BVL33_14410; 3-hydroxyacyl-CoA dehydrogenase / enoyl-CoA hydratase / 3-hydroxybutyryl-CoA epimerase / enoyl-CoA isomerase: BVL33_15885.
(S)-2-Methylbutanoyl-CoA <=> 2-Methylbut-2-enoyl-CoA. (S)-2-Methylbutanoyl-CoA + Acceptor <=> 2-Methylbut-2-enoyl-CoA + Reduced acceptor (R03172, EC 1.3.8.7). Catalysed by acyl-CoA dehydrogenase: BVL33_01335, BVL33_09345, BVL33_14950, BVL33_14955.
5-Phosphoribosylamine <=> 5'-Phosphoribosylglycinamide. ATP + 5-Phosphoribosylamine + Glycine <=> ADP + Orthophosphate + 5'-Phosphoribosylglycinamide (R04144, EC 6.3.4.13). Catalysed by phosphoribosylamine---glycine ligase: BVL33_12315.
5'-Phosphoribosylglycinamide <=> 5'-Phosphoribosyl-N-formylglycinamide. 10-Formyltetrahydrofolate + 5'-Phosphoribosylglycinamide <=> Tetrahydrofolate + 5'-Phosphoribosyl-N-formylglycinamide (R04325, EC 2.1.2.2). Catalysed by phosphoribosylglycinamide formyltransferase 1: BVL33_06815.
5'-Phosphoribosyl-N-formylglycinamide <=> 2-(Formamido)-N1-(5'-phosphoribosyl)acetamidine. ATP + 5'-Phosphoribosyl-N-formylglycinamide + L-Glutamine + H2O <=> ADP + Orthophosphate + 2-(Formamido)-N1-(5'-phosphoribosyl)acetamidine + L-Glutamate (R04463, EC 6.3.5.3). Catalysed by phosphoribosylformylglycinamidine synthase: BVL33_06925.
2-(Formamido)-N1-(5'-phosphoribosyl)acetamidine <=> Aminoimidazole ribotide. ATP + 2-(Formamido)-N1-(5'-phosphoribosyl)acetamidine <=> ADP + Orthophosphate + Aminoimidazole ribotide (R04208, EC 6.3.3.1). Catalysed by phosphoribosylformylglycinamidine cyclo-ligase: BVL33_06820.
Aminoimidazole ribotide <=> 5-Carboxyamino-1-(5-phospho-D-ribosyl)imidazole. ATP + Aminoimidazole ribotide + HCO3- <=> ADP + Orthophosphate + 5-Carboxyamino-1-(5-phospho-D-ribosyl)imidazole (R07404, EC 6.3.4.18). Catalysed by 5-(carboxyamino)imidazole ribonucleotide synthase: BVL33_01295.
5-Carboxyamino-1-(5-phospho-D-ribosyl)imidazole <=> 1-(5-Phospho-D-ribosyl)-5-amino-4-imidazolecarboxylate (R07405, EC 5.4.99.18). Catalysed by 5-(carboxyamino)imidazole ribonucleotide mutase: BVL33_01300.
1-(5-Phospho-D-ribosyl)-5-amino-4-imidazolecarboxylate <=> 1-(5'-Phosphoribosyl)-5-amino-4-(N-succinocarboxamide)-imidazole. ATP + 1-(5-Phospho-D-ribosyl)-5-amino-4-imidazolecarboxylate + L-Aspartate <=> ADP + Orthophosphate + 1-(5'-Phosphoribosyl)-5-amino-4-(N-succinocarboxamide)-imidazole (R04591, EC 6.3.2.6). Catalysed by phosphoribosylaminoimidazole-succinocarboxamide synthase: BVL33_01725.
1-(5'-Phosphoribosyl)-5-amino-4-(N-succinocarboxamide)-imidazole <=> 1-(5'-Phosphoribosyl)-5-amino-4-imidazolecarboxamide. 1-(5'-Phosphoribosyl)-5-amino-4-(N-succinocarboxamide)-imidazole <=> Fumarate + 1-(5'-Phosphoribosyl)-5-amino-4-imidazolecarboxamide (R04559, EC 4.3.2.2). Catalysed by adenylosuccinate lyase: BVL33_07605.
1-(5'-Phosphoribosyl)-5-amino-4-imidazolecarboxamide <=> 1-(5'-Phosphoribosyl)-5-formamido-4-imidazolecarboxamide. 10-Formyltetrahydrofolate + 1-(5'-Phosphoribosyl)-5-amino-4-imidazolecarboxamide <=> Tetrahydrofolate + 1-(5'-Phosphoribosyl)-5-formamido-4-imidazolecarboxamide (R04560, EC 2.1.2.3). Catalysed by phosphoribosylaminoimidazolecarboxamide formyltransferase / IMP cyclohydrolase: BVL33_12310.
5'-Phosphoribosylglycinamide <=> 5'-Phosphoribosyl-N-formylglycinamide. Formate + ATP + 5'-Phosphoribosylglycinamide <=> ADP + Orthophosphate + 5'-Phosphoribosyl-N-formylglycinamide (R06974, EC 6.3.1.21). Catalysed by phosphoribosylglycinamide formyltransferase 2: BVL33_11470.
(2S,3S)-3-Hydroxy-2-methylbutanoyl-CoA <=> 2-Methylacetoacetyl-CoA. (2S,3S)-3-Hydroxy-2-methylbutanoyl-CoA + NAD+ <=> 2-Methylacetoacetyl-CoA + NADH + H+ (R04203, EC 1.1.1.35). Catalysed by 3-hydroxyacyl-CoA dehydrogenase / enoyl-CoA hydratase / 3-hydroxybutyryl-CoA epimerase: BVL33_14410; 3-hydroxyacyl-CoA dehydrogenase / enoyl-CoA hydratase / 3-hydroxybutyryl-CoA epimerase / enoyl-CoA isomerase: BVL33_15885.
(2S,3S)-3-Hydroxy-2-methylbutanoyl-CoA <=> 2-Methylbut-2-enoyl-CoA. (2S,3S)-3-Hydroxy-2-methylbutanoyl-CoA <=> 2-Methylbut-2-enoyl-CoA + H2O (R04204, EC 4.2.1.17). Catalysed by 3-hydroxyacyl-CoA dehydrogenase / enoyl-CoA hydratase / 3-hydroxybutyryl-CoA epimerase: BVL33_14410; 3-hydroxyacyl-CoA dehydrogenase / enoyl-CoA hydratase / 3-hydroxybutyryl-CoA epimerase / enoyl-CoA isomerase: BVL33_15885.
2-Octaprenyl-6-methoxy-1,4-benzoquinone <=> 2-Octaprenyl-3-methyl-6-methoxy-1,4-benzoquinone. 2-Octaprenyl-6-methoxy-1,4-benzoquinone + S-Adenosyl-L-methionine <=> 2-Octaprenyl-3-methyl-6-methoxy-1,4-benzoquinone + S-Adenosyl-L-homocysteine (R04990). Catalysed by demethylmenaquinone methyltransferase / 2-methoxy-6-polyprenyl-1,4-benzoquinol methylase: BVL33_15665.
2-Octaprenyl-3-methyl-5-hydroxy-6-methoxy-1,4-benzoquinone <=> Ubiquinone-8. 2-Octaprenyl-3-methyl-5-hydroxy-6-methoxy-1,4-benzoquinone + S-Adenosyl-L-methionine <=> Ubiquinone-8 + S-Adenosyl-L-homocysteine (R05614, EC 2.1.1.64). Catalysed by 2-polyprenyl-6-hydroxyphenyl methylase / 3-demethylubiquinone-9 3-methyltransferase: BVL33_01085.
Very-long-chain acyl-CoA <=> Very-long-chain alpha-carboxyacyl-CoA. ATP + Very-long-chain acyl-CoA + HCO3- <=> ADP + Orthophosphate + Very-long-chain alpha-carboxyacyl-CoA (R13256, EC 6.4.1.-). Catalysed by acetyl-CoA/propionyl-CoA/long-chain acyl-CoA carboxylase, biotin carboxylase, biotin carboxyl carrier protein: BVL33_08390.
UDP-glucose <=> D-Glucose 1-phosphate. UTP + D-Glucose 1-phosphate <=> Diphosphate + UDP-glucose (R00289, EC 2.7.7.9). Catalysed by UTP--glucose-1-phosphate uridylyltransferase: BVL33_00885.
Enzyme N6-(dihydrolipoyl)lysine + NAD+ <=> Enzyme N6-(lipoyl)lysine + NADH + H+ (R07618, EC 1.8.1.4). Catalysed by dihydrolipoyl dehydrogenase: BVL33_13570.

This pathway is Biosynthesis of secondary metabolites - Acinetobacter junii.
KEGG pathway ajn01110

[Modules complete in this genome]
Valine/isoleucine biosynthesis, pyruvate => valine / 2-oxobutanoate => isoleucine (M00019)
Cysteine biosynthesis, serine => cysteine (M00021)
Shikimate pathway, phosphoenolpyruvate + erythrose-4P => chorismate (M00022)
Tryptophan biosynthesis, chorismate => tryptophan (M00023)
Phenylalanine biosynthesis, chorismate => phenylpyruvate => phenylalanine (M00024)
Histidine biosynthesis, PRPP => histidine (M00026)
Tyrosine biosynthesis, chorismate => arogenate => tyrosine (M00040)
Glyoxylate cycle (M00012)
Pantothenate biosynthesis, valine/L-aspartate => pantothenate (M00119)
Threonine biosynthesis, aspartate => homoserine => threonine (M00018)
Heme biosynthesis, plants and bacteria, glutamate => heme (M00121)
Leucine biosynthesis, 2-oxoisovalerate => 2-oxoisocaproate (M00432)
Siroheme biosynthesis, glutamyl-tRNA => siroheme (M00846)
dTDP-L-Rha biosynthesis, Glc-1P => dTDP-L-Rha (M00793)
